Ochrobactrum_A_rhizosphaerae_MAG_01_testmultiplegenomes (TheMEMOLab/SalmonMicrobialGenomeAtlas_SMGA): Aminosugar metabolism
Organism: an organism or community that the file does not name
9 reactions and 10 genes.

1. N-Acetylglucosamine-6-Phosphate Deacetylase (AGDC), EC 3.5.1.25
   N-acetyl-D-glucosamine 6-phosphate(2-) + H2O => Acetate + D-Glucosamine 6-phosphate  (cytosol)
   Genes: Ochrobactrum_A_rhizosphaerae_MAG_01__testmultiplegenomes.RAST.CDS.3171

2. Glucosamine-6-Phosphate Deaminase (G6PDA), EC 3.5.99.6
   D-Glucosamine 6-phosphate + H2O => D-Fructose 6-phosphate + Ammonium  (cytosol)
   Genes: Ochrobactrum_A_rhizosphaerae_MAG_01__testmultiplegenomes.RAST.CDS.2690 or Ochrobactrum_A_rhizosphaerae_MAG_01__testmultiplegenomes.RAST.CDS.588

3. Glutamine-Fructose-6-Phosphate Transaminase (GF6PTA), EC 2.6.1.16
   D-Fructose 6-phosphate + L-glutamine => D-Glucosamine 6-phosphate + L-glutamate  (cytosol)
   Genes: Ochrobactrum_A_rhizosphaerae_MAG_01__testmultiplegenomes.RAST.CDS.1917

4. N-acetylgalactosamine-6-phosphate amidohydrolase (AGDC2)
   N-Acetyl-D-galactosamine 6-phosphate + H2O => Acetate + D-galactosamine-6-phosphate  (cytosol)
   Genes: Ochrobactrum_A_rhizosphaerae_MAG_01__testmultiplegenomes.RAST.CDS.3171

5. Hexosaminidase (AHEXASE3), EC 3.2.1.52
   N,N-diacetylchitobiose + H2O <=> 2 N-acetyl-D-glucosamine  (cytosol)
   Genes: Ochrobactrum_A_rhizosphaerae_MAG_01__testmultiplegenomes.RAST.CDS.4086

6. beta-1,4-N-acetylmannosaminyltransferase (UACMAMAT)
   UDP-N-acetyl-D-mannosamine + Undecaprenyl diphospho N-acetyl-glucosamine <=> N-Acetyl-beta-D-mannosaminyl-1,4-N-acetyl-D- glucosaminyldiphosphoundecaprenol + H+ + UDP  (cytosol)
   Genes: Ochrobactrum_A_rhizosphaerae_MAG_01__testmultiplegenomes.RAST.CDS.3441

7. UDP-N-Acetylglucosamine Diphosphorylase (UAGDP), EC 2.7.7.23
   N-Acetyl-D-glucosamine 1-phosphate + H+ + UTP => Diphosphate + UDP-N-acetyl-alpha-D-glucosamine(2-)  (cytosol)
   Genes: Ochrobactrum_A_rhizosphaerae_MAG_01__testmultiplegenomes.RAST.CDS.1916 and Ochrobactrum_A_rhizosphaerae_MAG_01__testmultiplegenomes.RAST.CDS.1916

8. UDP-N-acetylglucosamine acyltransferase (UAGAAT), EC 2.3.1.129
   (R)-3-Hydroxytetradecanoyl-[acyl-carrier protein] + UDP-N-acetyl-alpha-D-glucosamine(2-) <=> acyl carrier protein + UDP-3-O-(3-hydroxytetradecanoyl)-N-acetylglucosamine  (cytosol)
   Genes: Ochrobactrum_A_rhizosphaerae_MAG_01__testmultiplegenomes.RAST.CDS.2985 or Ochrobactrum_A_rhizosphaerae_MAG_01__testmultiplegenomes.RAST.CDS.3347

9. UDP-N-acetylglucosamine 1-carboxyvinyltransferase (EC 2.5.1.7) (UAGCVT_r)
   Phosphoenolpyruvate + UDP-N-acetyl-alpha-D-glucosamine(2-) <=> phosphate + UDP-N-acetyl-3-O-(1-carboxyvinyl)-D-glucosamine  (cytosol)
   Genes: Ochrobactrum_A_rhizosphaerae_MAG_01__testmultiplegenomes.RAST.CDS.2110